# Glyoxylate and dicarboxylate metabolism - Chryseobacterium sp. D764
KEGG pathway chrd00630
Organism: Chryseobacterium sp. D764 (Prokaryotes > Bacteria > Bacteroidota > Chryseobacterium)
Derived from the reference map by orthology, which does not show that the pathway is active here.
Only part of this genome's gene assignments is listed here.
Class: Metabolism > Carbohydrate metabolism

[Glyoxylate cycle (module M00012, complete in this genome)]
1. Acetyl-CoA + Oxaloacetate <=> Citrate. Citrate + CoA <=> Acetyl-CoA + H2O + Oxaloacetate (R00351, EC 2.3.3.1, 2.3.3.5). Catalysed by citrate synthase: KYG33_17145; 2-methylcitrate synthase: prpC (KYG33_01545).
2. Citrate <=> cis-Aconitate. Citrate <=> cis-Aconitate + H2O (R01325, EC 4.2.1.3). Catalysed by aconitate hydratase 2 / 2-methylisocitrate dehydratase: KYG33_13315.
3. cis-Aconitate <=> Isocitrate. Isocitrate <=> cis-Aconitate + H2O (R01900, EC 4.2.1.3). Catalysed by aconitate hydratase 2 / 2-methylisocitrate dehydratase: KYG33_13315.
4. Isocitrate => Glyoxylate. Isocitrate <=> Succinate + Glyoxylate (R00479, EC 4.1.3.1). Catalysed by isocitrate/methylisocitrate lyase: aceA (KYG33_10605).
5. Acetyl-CoA + Glyoxylate <=> (S)-Malate. (S)-Malate + CoA <=> Acetyl-CoA + H2O + Glyoxylate (R00472, EC 2.3.3.9). Catalysed by malate synthase: aceB (KYG33_10610).
6. (S)-Malate <=> Oxaloacetate. Reaction R00342.

[Propanoyl-CoA metabolism, propanoyl-CoA => succinyl-CoA (module M00741, partly present)]
1. Propanoyl-CoA => (S)-Methylmalonyl-CoA. Reaction R01859.
2. (S)-Methylmalonyl-CoA => (R)-Methylmalonyl-CoA. (R)-Methylmalonyl-CoA <=> (S)-Methylmalonyl-CoA (R02765, EC 5.1.99.1). Catalysed by methylmalonyl-CoA/ethylmalonyl-CoA epimerase: mce (KYG33_18550).
3. (R)-Methylmalonyl-CoA <=> Succinyl-CoA (R00833, EC 5.4.99.2). Catalysed by methylmalonyl-CoA mutase: scpA (KYG33_13655).

[Further reactions]
  Acetyl-CoA => Acetoacetyl-CoA. 2 Acetyl-CoA <=> CoA + Acetoacetyl-CoA (R00238, EC 2.3.1.9). Catalysed by acetyl-CoA C-acetyltransferase: KYG33_04785.
  (2S)-Ethylmalonyl-CoA <=> (2R)-Ethylmalonyl-CoA (R09979, EC 5.1.99.1). Catalysed by methylmalonyl-CoA/ethylmalonyl-CoA epimerase: mce.
  Hydrogen peroxide => Oxygen. 2 Hydrogen peroxide <=> Oxygen + 2 H2O (R00009, EC 1.11.1.6). Catalysed by catalase: KYG33_05890.
  Glycine => Ammonia. Glycine + Tetrahydrofolate + NAD+ <=> 5,10-Methylenetetrahydrofolate + Ammonia + CO2 + NADH + H+ (R01221, EC 1.4.1.27). Catalysed by glycine cleavage system P protein (glycine dehydrogenase): gcvP (KYG33_06175); dihydrolipoyl dehydrogenase: lpdA (KYG33_05315), lpdA (KYG33_07435); glycine cleavage system T protein (aminomethyltransferase): gcvT (KYG33_22330); glycine cleavage system H protein: gcvH (KYG33_18045).
  Acetate => Acetyl-CoA. ATP + Acetate + CoA <=> AMP + Diphosphate + Acetyl-CoA (R00235, EC 6.2.1.1). Catalysed by acetyl-CoA synthetase: acs (KYG33_00370).

[Modules complete in this genome]
  Glyoxylate cycle (M00012)
  Glycine cleavage system (M00621)
